Starch and sucrose metabolism in Lactiplantibacillus plantarum WCFS1
Subsystem of model_lp12 (SystemsBioinformatics/pub-data), a genome-scale metabolic model of Lactiplantibacillus plantarum WCFS1. It holds 22 reactions and 37 genes.

1. R02111 (Starch+Orthophosphate<=>Amylose+D-Glucose1-phosphate)
   Starch + Orthophosphate <=> D-Glucose 1-phosphate + Amylose  (C 00001)
   Genes: lp_0024

2. R02421 (ADP-glucose+Amylose<=>ADP+Amylose)
   D-Galactarate + Feruloyl-CoA + ADP-glucose <=> Amylose + O-Feruloylgalactarate + CoA + ADP  (C 00001)
   Genes: lp_0023

3. R08639 (D-Glucose1-phosphate<=>D-Glucose6-phosphate)
   D-Glucose 1-phosphate <=> D-Glucose 6-phosphate  (C 00001)
   Genes: lp_0764

4. R00771 (D-Glucose6-phosphate<=>D-Fructose6-phosphate)
   D-Glucose 6-phosphate <=> D-Fructose 6-phosphate  (C 00001)
   Genes: lp_2502

5. R00760 (ATP+D-Fructose<=>ADP+D-Fructose6-phosphate)
   D-Fructose + ATP <=> D-Fructose 6-phosphate + ADP  (C 00001)
   Genes: lp_3637 or lp_0184

6. R00299 (ATP+D-Glucose<=>ADP+D-Glucose6-phosphate)
   D-Glucose + ATP <=> D-Glucose 6-phosphate + ADP  (C 00001)
   Genes: lp_1573 or lp_3172

7. R00839 (6-Phospho-beta-D-glucosyl-(1,4)-D-glucose+H2O<=>D-Glucose+D-Glucose6-phosphate)
   6-Phospho-beta-D-glucosyl-(1,4)-D-glucose + H2O <=> D-Glucose + D-Glucose 6-phosphate  (C 00001)
   Genes: lp_0440 or lp_2778 or lp_3512 or lp_3526 or lp_3132 or lp_3525 or lp_1401 or lp_3011 or lp_0906 or lp_2777

8. R01791 (Dextrin+H2O<=>D-Glucose+Dextrin)
   H2O <=> D-Glucose + Dextrin  (C 00001)
   Genes: lp_3627 or lp_0189 or lp_3220 or lp_0193 or lp_0174

9. R00837 (H2O+alpha,alpha'-Trehalose6-phosphate<=>D-Glucose+D-Glucose6-phosphate)
   alpha,alpha''-Trehalose 6-phosphate + H2O <=> D-Glucose + D-Glucose 6-phosphate  (C 00001)
   Genes: lp_0263

10. R02727 (alpha,alpha-Trehalose+Orthophosphate<=>D-Glucose+beta-D-Glucose1-phosphate)
   alpha,alpha-Trehalose + Orthophosphate <=> D-Glucose + beta-D-Glucose 1-phosphate  (C 00001)
   Genes: lp_3530

11. R00028 (Maltose+H2O<=>2D-Glucose)
   Maltose + H2O <=> 2 D-Glucose  (C 00001)
   Genes: lp_3534

12. R01718 (Isomaltose+H2O<=>alpha-D-Glucose+D-Glucose)
   Isomaltose + H2O <=> D-Glucose + alpha-D-Glucose  (C 00001)
   Genes: lp_0174 or lp_0189 or lp_0193 or lp_3627 or lp_3220

13. R00801 (Sucrose+H2O<=>D-Fructose+D-Glucose)
   Sucrose + H2O <=> D-Glucose + D-Fructose  (C 00001)
   Genes: lp_3627 or lp_0189 or lp_0187 or lp_3534 or lp_0193 or lp_0174 or lp_3220

14. R05140 (D-Glucose+Levan<=>Sucrose+Levan)
   D-Glucose <=> Levan + Sucrose  (C 00001)
   Genes: lp_2796 or lp_2795

15. R02120 (Sucrose+Dextran<=>D-Fructose+Dextran)
   Sucrose <=> Dextran + D-Fructose  (C 00001)
   Genes: lp_1124

16. R03921 (Sucrose6-phosphate+H2O<=>D-Fructose+D-Glucose6-phosphate)
   Sucrose 6-phosphate + H2O <=> D-Glucose 6-phosphate + D-Fructose  (C 00001)
   Genes: lp_0187

17. R11310 (beta-D-Glucose1-phosphate<=>D-Glucose6-phosphate)
   beta-D-Glucose 1-phosphate <=> D-Glucose 6-phosphate  (C 00001)
   Genes: lp_0066 or lp_0027

18. R02112 (Starch<=>Dextrin+Maltose)
   Starch <=> Dextrin + Maltose  (C 00001)
   Genes: lp_2757

19. R11262 (Maltodextrin+H2O<=>Maltose)
   Maltodextrin + H2O <=> Maltose  (C 00001)
   Genes: lp_2757

20. R00289 (UTP+D-Glucose1-phosphate<=>Diphosphate+UDP-glucose)
   D-Glucose 1-phosphate + UTP <=> UDP-glucose + Diphosphate  (C 00001)
   Genes: lp_0757

21. R00287 (UDP-glucose+H2O<=>UMP+D-Glucose1-phosphate)
   UDP-glucose + H2O <=> D-Glucose 1-phosphate + UMP  (C 00001)
   Genes: lp_2922

22. R00948 (ATP+D-Glucose1-phosphate<=>Diphosphate+ADP-glucose)
   D-Glucose 1-phosphate + ATP <=> ADP-glucose + Diphosphate  (C 00001)
   Genes: lp_0022 or lp_0021

Genes: lp_0024, lp_3627, lp_0189, lp_3220, lp_0193, lp_0174, lp_2757, lp_3637, lp_0184, lp_0764, lp_2502, lp_0757, lp_1573, lp_3172, lp_2922, lp_0440, lp_2778, lp_3512, lp_3526, lp_3132, lp_3525, lp_1401, lp_3011, lp_0906, lp_2777, lp_0263, lp_1124, lp_0066, lp_0027, lp_3530, lp_3534, lp_0187, lp_0023, lp_0022, lp_0021, lp_2796, lp_2795